Metabolic pathways - Arthrobacter sunyaminii (part 7 of 7)
KEGG pathway asun01100
Organism: Arthrobacter sunyaminii (Prokaryotes > Bacteria > Actinomycetota > Arthrobacter)
Derived from the reference map by orthology, which does not show that the pathway is active here.

Further reactions:
* D-Ornithine <=> D-Arginine. D-Arginine + H2O <=> D-Ornithine + Urea (R02458, EC 3.5.3.10). Catalysed by guanidinobutyrase / D-arginase: speB (KG104_02745).
* Glutathione <=> Cys-Gly. Glutathione + H2O <=> Cys-Gly + L-Glutamate (R00494, EC 3.4.19.13). Catalysed by gamma-glutamyltranspeptidase / glutathione hydrolase: KG104_04090.
* Cys-Gly <=> Glycine + L-Cysteine. Cys-Gly + H2O <=> L-Cysteine + Glycine (R00899, EC 3.4.11.1, 3.4.11.2). Catalysed by leucyl aminopeptidase: KG104_07130, KG104_13715; aminopeptidase N: pepN (KG104_09600), pepN (KG104_11610).
* Glutathione <=> (5-L-Glutamyl)-L-amino acid. Glutathione + L-Amino acid <=> Cys-Gly + (5-L-Glutamyl)-L-amino acid (R01262, EC 2.3.2.2). Catalysed by gamma-glutamyltranspeptidase / glutathione hydrolase: KG104_04090.
* R-S-Glutathione <=> R-S-Cysteinylglycine. R-S-Glutathione + H2O <=> R-S-Cysteinylglycine + L-Glutamate (R03916, EC 2.3.2.2). Catalysed by gamma-glutamyltranspeptidase / glutathione hydrolase: KG104_04090.
* R-S-Cysteinylglycine <=> S-Substituted L-cysteine. R-S-Cysteinylglycine + H2O <=> S-Substituted L-cysteine + Glycine (R04951, EC 3.4.11.1, 3.4.11.2). Catalysed by leucyl aminopeptidase: KG104_07130, KG104_13715; aminopeptidase N: pepN.
* L-Fucose <=> L-Fucono-1,5-lactone. L-Fucose + NAD+ <=> L-Fucono-1,5-lactone + NADH + H+ (R08926, EC 1.1.1.122). Catalysed by D-threo-aldose 1-dehydrogenase: KG104_06480.
* Nitroalkane <=> Nitrite. Ethylnitronate + Oxygen + Reduced FMN <=> Acetaldehyde + Nitrite + FMN + H2O (R00025, EC 1.13.12.16). Catalysed by nitronate monooxygenase: KG104_10700.
* (R)-Malate <=> Pyruvate. (R)-Malate + NAD+ <=> Pyruvate + CO2 + NADH + H+ (R00215, EC 1.1.1.83). Catalysed by tartrate dehydrogenase/decarboxylase / D-malate dehydrogenase: KG104_09240, KG104_09245.
* 4-Hydroxy-2-oxoglutarate <=> Glyoxylate. 4-Hydroxy-2-oxoglutarate <=> Pyruvate + Glyoxylate (R00470, EC 4.1.3.42). Catalysed by 2-dehydro-3-deoxyphosphogluconate aldolase / (4S)-4-hydroxy-2-oxoglutarate aldolase: KG104_02395.
* L-Asparagine <=> L-Aspartate. L-Asparagine + H2O <=> L-Aspartate + Ammonia (R00485, EC 3.5.1.1). Catalysed by L-asparaginase: KG104_02840.
* Formamide <=> Ammonia. Formamide + H2O <=> Formate + Ammonia (R00524, EC 3.5.1.49). Catalysed by formamidase: KG104_15180.
* ITP <=> IMP. ITP + H2O <=> IMP + Diphosphate (R00720, EC 3.6.1.66). Catalysed by XTP/dITP diphosphohydrolase: rdgB.
* ITP <=> IDP. ATP + IDP <=> ADP + ITP (R00722, EC 2.7.4.6). Catalysed by nucleoside-diphosphate kinase: ndk.
* Ethanol <=> Acetaldehyde. Ethanol + NADP+ <=> Acetaldehyde + NADPH + H+ (R00746, EC 1.1.1.2). Catalysed by alcohol dehydrogenase (NADP+): KG104_07205, KG104_07935.
* Ethanol <=> Acetaldehyde. Ethanol + NAD+ <=> Acetaldehyde + NADH + H+ (R00754, EC 1.1.1.1). Catalysed by alcohol dehydrogenase: KG104_16885; alcohol dehydrogenase, propanol-preferring: KG104_01900, KG104_08510, adhP, KG104_16335.
* Mannitol <=> D-Fructose. Mannitol + NAD+ <=> D-Fructose + NADH + H+ (R00868, EC 1.1.1.67). Catalysed by mannitol 2-dehydrogenase: KG104_17060.
* Dolichyl phosphate D-mannose <=> GDP-mannose + Dolichyl phosphate. GDP-mannose + Dolichyl phosphate <=> GDP + Dolichyl phosphate D-mannose (R01009, EC 2.4.1.83). Catalysed by dolichol-phosphate mannosyltransferase: KG104_09380.
* D-Ribose <=> D-Ribose 5-phosphate. ATP + D-Ribose <=> ADP + D-Ribose 5-phosphate (R01051, EC 2.7.1.15). Catalysed by ribokinase: KG104_02885.
* Butanal <=> Butanoyl-CoA. Butanal + CoA + NAD+ <=> Butanoyl-CoA + NADH + H+ (R01172, EC 1.2.1.10). Catalysed by acetaldehyde dehydrogenase: KG104_01720, KG104_04175.
* O-Acetyl-L-homoserine <=> L-Homocysteine. O-Acetyl-L-homoserine + Hydrogen sulfide <=> L-Homocysteine + Acetate (R01287, EC 2.5.1.49). Catalysed by O-acetylhomoserine (thiol)-lyase: KG104_00980, KG104_05670.
* 1,4-beta-D-Xylan <=> D-Xylose. D-Xylose + 1,4-beta-D-Xylan <=> 1,4-beta-D-Xylan + H2O (R01433, EC 3.2.1.37). Catalysed by xylan 1,4-beta-xylosidase: KG104_13845.
* D-Xylose <=> D-Xylulose (R01432, EC 5.3.1.5). Catalysed by xylose isomerase: xylA.
* D-Xylose <=> Xylitol. Xylitol + Oxygen <=> D-Xylose + Hydrogen peroxide (R07152, EC 1.1.3.41). Catalysed by alditol oxidase: KG104_09145.
* Deoxycytidine <=> dCMP. dCMP + H2O <=> Deoxycytidine + Orthophosphate (R01664, EC 3.1.3.5). Catalysed by 5'-nucleotidase: KG104_00900.
* Pyridoxal <=> Pyridoxine. Pyridoxine + NADP+ <=> Pyridoxal + NADPH + H+ (R01708, EC 1.1.1.65). Catalysed by pyridoxine 4-dehydrogenase: KG104_03960.
* Pyridoxal <=> Pyridoxamine. Pyridoxamine + H2O + Oxygen <=> Pyridoxal + Ammonia + Hydrogen peroxide (R01710, EC 1.4.3.5). Catalysed by pyridoxamine 5'-phosphate oxidase: KG104_06455.
* Pyridoxal <=> Pyridoxine. Pyridoxine + Oxygen <=> Pyridoxal + Hydrogen peroxide (R01711, EC 1.4.3.5). Catalysed by pyridoxamine 5'-phosphate oxidase: KG104_06455.
* (R)-S-Lactoylglutathione <=> (R)-Lactate. (R)-S-Lactoylglutathione + H2O <=> Glutathione + (R)-Lactate (R01736, EC 3.1.2.6). Catalysed by hydroxyacylglutathione hydrolase: KG104_15210.
* O-Acetyl-L-homoserine <=> L-Homoserine. Acetyl-CoA + L-Homoserine <=> CoA + O-Acetyl-L-homoserine (R01776, EC 2.3.1.31). Catalysed by homoserine O-acetyltransferase/O-succinyltransferase: KG104_05675.
* Quinate <=> 3-Dehydroquinate. Quinate + NAD+ <=> 3-Dehydroquinate + NADH + H+ (R01872, EC 1.1.1.24). Catalysed by quinate/shikimate dehydrogenase (NAD+): KG104_10035.
* O-Acetyl-L-homoserine <=> L-Homocysteine. O-Acetyl-L-homoserine + Thiosulfate + Thioredoxin + H+ <=> L-Homocysteine + Sulfite + Thioredoxin disulfide + Acetate (R02026). Catalysed by cystathionine gamma-synthase: KG104_02120, KG104_14750; O-acetylhomoserine (thiol)-lyase: KG104_00980, KG104_05670.
* Imidazole-4-acetaldehyde <=> Imidazole-4-acetate. Imidazole-4-acetaldehyde + NAD+ + H2O <=> Imidazole-4-acetate + NADH + H+ (R04065, EC 1.2.1.3). Catalysed by aldehyde dehydrogenase (NAD+): KG104_00365, KG104_10140, KG104_15670.
* (S)-Lactaldehyde <=> Methylglyoxal. (S)-Lactaldehyde + NAD+ <=> Methylglyoxal + NADH + H+ (R10715, EC 1.1.1.6). Catalysed by glycerol dehydrogenase: KG104_16795.
* Nicotinamide-beta-riboside <=> Nicotinamide. Nicotinamide-beta-riboside + Orthophosphate <=> Nicotinamide + alpha-D-Ribose 1-phosphate (R02294, EC 2.4.2.1). Catalysed by purine-nucleoside phosphorylase: KG104_05375.
* Nicotinamide-beta-riboside <=> Nicotinamide D-ribonucleotide. Nicotinamide D-ribonucleotide + H2O <=> Nicotinamide-beta-riboside + Orthophosphate (R02323, EC 3.1.3.5). Catalysed by 5'-nucleotidase: KG104_00900.
* Nicotinamide D-ribonucleotide <=> NAD+. NAD+ + H2O <=> AMP + Nicotinamide D-ribonucleotide (R00103, EC 3.6.1.22). Catalysed by NAD+ diphosphatase: nudC.
* Nicotinamide D-ribonucleotide <=> NAD+. ATP + Nicotinamide D-ribonucleotide <=> Diphosphate + NAD+ (R00137, EC 2.7.7.18). Catalysed by nicotinate-nucleotide adenylyltransferase: nadD.
* Nicotinamide D-ribonucleotide <=> Nicotinate D-ribonucleotide. Nicotinamide D-ribonucleotide + H2O <=> Nicotinate D-ribonucleotide + Ammonia (R02322, EC 3.5.1.42). Catalysed by nicotinamide-nucleotide amidase: KG104_06200, KG104_17610.
* Deoxycytidine <=> Deoxyuridine. Deoxycytidine + H2O <=> Deoxyuridine + Ammonia (R02485, EC 3.5.4.5). Catalysed by cytidine deaminase: KG104_04650, KG104_07375.
* Deoxyuridine <=> dUMP. ATP + Deoxyuridine <=> ADP + dUMP (R02099, EC 2.7.1.21). Catalysed by thymidine kinase: KG104_07265.
* Deoxyuridine <=> dUMP. dUMP + H2O <=> Deoxyuridine + Orthophosphate (R02102, EC 3.1.3.5). Catalysed by 5'-nucleotidase: KG104_00900.
* Deoxyuridine <=> Uracil. Deoxyuridine + Orthophosphate <=> Uracil + 2-Deoxy-D-ribose 1-phosphate (R02484, EC 2.4.2.4, 2.4.2.1). Catalysed by thymidine phosphorylase: KG104_04655; purine-nucleoside phosphorylase: KG104_05375.
* beta-D-Fructose 6-phosphate <=> alpha-D-Glucose 6-phosphate. alpha-D-Glucose 6-phosphate <=> beta-D-Fructose 6-phosphate (R02740, EC 5.3.1.9). Catalysed by glucose-6-phosphate isomerase: KG104_09770.
* 2-Deoxy-D-ribose 5-phosphate <=> D-Glyceraldehyde 3-phosphate. 2-Deoxy-D-ribose 5-phosphate <=> D-Glyceraldehyde 3-phosphate + Acetaldehyde (R01066, EC 4.1.2.4). Catalysed by deoxyribose-phosphate aldolase: deoC (KG104_05345).
* 2-Deoxy-D-ribose 5-phosphate <=> Deoxyribose. 2-Deoxy-D-ribose 5-phosphate + ADP <=> Deoxyribose + ATP (R02750, EC 2.7.1.15). Catalysed by ribokinase: KG104_02885.
* 3-Oxoacyl-[acyl-carrier protein] <=> (3R)-3-Hydroxyacyl-[acyl-carrier protein]. (3R)-3-Hydroxyacyl-[acyl-carrier protein] + NADP+ <=> 3-Oxoacyl-[acyl-carrier protein] + NADPH + H+ (R02767, EC 1.1.1.100). Catalysed by 3-oxoacyl-[acyl-carrier protein] reductase: KG104_01350, KG104_08970, KG104_09550, KG104_09650, KG104_10190, fabG, KG104_16915.
* UDP-N-acetylmuramoyl-L-alanine <=> UDP-N-acetylmuramoyl-L-alanyl-D-glutamate. ATP + UDP-N-acetylmuramoyl-L-alanine + D-Glutamate <=> ADP + Orthophosphate + UDP-N-acetylmuramoyl-L-alanyl-D-glutamate (R02783, EC 6.3.2.9). Catalysed by UDP-N-acetylmuramoylalanine--D-glutamate ligase: KG104_06830.
* UDP-N-acetylmuramoyl-L-alanyl-gamma-D-glutamyl-L-lysine <=> UDPMurNAc(oyl-L-Ala-D-gamma-Glu-L-Lys-D-Ala-D-Ala). ATP + UDP-N-acetylmuramoyl-L-alanyl-gamma-D-glutamyl-L-lysine + D-Alanyl-D-alanine <=> ADP + Orthophosphate + UDPMurNAc(oyl-L-Ala-D-gamma-Glu-L-Lys-D-Ala-D-Ala) (R04573, EC 6.3.2.10). Catalysed by UDP-N-acetylmuramoyl-tripeptide--D-alanyl-D-alanine ligase: KG104_06820.
* UDPMurNAc(oyl-L-Ala-D-gamma-Glu-L-Lys-D-Ala-D-Ala) <=> MurAc(oyl-L-Ala-D-gamma-Glu-L-Lys-D-Ala-D-Ala)-diphospho-undecaprenol. UDPMurNAc(oyl-L-Ala-D-gamma-Glu-L-Lys-D-Ala-D-Ala) + di-trans,poly-cis-Undecaprenyl phosphate <=> UMP + MurAc(oyl-L-Ala-D-gamma-Glu-L-Lys-D-Ala-D-Ala)-diphospho-undecaprenol (R05629, EC 2.7.8.13). Catalysed by phospho-N-acetylmuramoyl-pentapeptide-transferase: mraY.
* MurAc(oyl-L-Ala-D-gamma-Glu-L-Lys-D-Ala-D-Ala)-diphospho-undecaprenol <=> Undecaprenyl-diphospho-N-acetylmuramoyl-(N-acetylglucosamine)-L-alanyl-gamma-D-glutamyl-L-lysyl-D-alanyl-D-alanine. MurAc(oyl-L-Ala-D-gamma-Glu-L-Lys-D-Ala-D-Ala)-diphospho-undecaprenol + UDP-N-acetyl-alpha-D-glucosamine <=> Undecaprenyl-diphospho-N-acetylmuramoyl-(N-acetylglucosamine)-L-alanyl-gamma-D-glutamyl-L-lysyl-D-alanyl-D-alanine + UDP (R05662, EC 2.4.1.227). Catalysed by UDP-N-acetylglucosamine--N-acetylmuramyl-(pentapeptide) pyrophosphoryl-undecaprenol N-acetylglucosamine transferase: murG.
* Undecaprenyl-diphospho-N-acetylmuramoyl-(N-acetylglucosamine)-L-alanyl-gamma-D-glutamyl-L-lysyl-D-alanyl-D-alanine <=> Undecaprenyl-diphospho-N-acetylmuramoyl-(N-acetylglucosamine)-L-alanyl-D-isoglutaminyl-L-lysyl-D-alanyl-D-alanine. ATP + Undecaprenyl-diphospho-N-acetylmuramoyl-(N-acetylglucosamine)-L-alanyl-gamma-D-glutamyl-L-lysyl-D-alanyl-D-alanine + Ammonia <=> ADP + Orthophosphate + Undecaprenyl-diphospho-N-acetylmuramoyl-(N-acetylglucosamine)-L-alanyl-D-isoglutaminyl-L-lysyl-D-alanyl-D-alanine (R05030, EC 6.3.5.13). Catalysed by lipid II isoglutaminyl synthase (glutamine-hydrolysing): KG104_10820; lipid II isoglutaminyl synthase (glutamine-hydrolysing): KG104_10815.
* XTP <=> Xanthosine 5'-phosphate. XTP + H2O <=> Xanthosine 5'-phosphate + Diphosphate (R02720, EC 3.6.1.66). Catalysed by XTP/dITP diphosphohydrolase: rdgB.
* Pantetheine <=> Pantetheine 4'-phosphate. ATP + Pantetheine <=> ADP + Pantetheine 4'-phosphate (R02971, EC 2.7.1.33). Catalysed by type I pantothenate kinase: coaA.
* 3-Mercaptolactate <=> Mercaptopyruvate. 3-Mercaptolactate + NAD+ <=> Mercaptopyruvate + NADH + H+ (R03104, EC 1.1.1.27). Catalysed by L-lactate dehydrogenase: KG104_04105.
* UDP-N-acetylmuramoyl-L-alanine <=> UDP-N-acetylmuramate. ATP + UDP-N-acetylmuramate + L-Alanine <=> ADP + Orthophosphate + UDP-N-acetylmuramoyl-L-alanine (R03193, EC 6.3.2.8). Catalysed by UDP-N-acetylmuramate--alanine ligase: KG104_06845.
* O-Acetyl-L-homoserine <=> L-Cystathionine. O-Acetyl-L-homoserine + L-Cysteine <=> L-Cystathionine + Acetate (R03217, EC 2.5.1.48). Catalysed by cystathionine gamma-synthase: KG104_02120, KG104_14750.
* 4-Trimethylammoniobutanal <=> 4-Trimethylammoniobutanoate. 4-Trimethylammoniobutanal + NAD+ + H2O <=> 4-Trimethylammoniobutanoate + NADH + H+ (R03283, EC 1.2.1.3). Catalysed by aldehyde dehydrogenase (NAD+): KG104_00365, KG104_10140, KG104_15670.
* 2-Carboxy-2,5-dihydro-5-oxofuran-2-acetate <=> 3-Carboxy-cis,cis-muconate (R03307, EC 5.5.1.2). Catalysed by 3-carboxy-cis,cis-muconate cycloisomerase: KG104_14435.
* 3-Carboxy-cis,cis-muconate <=> 3,4-Dihydroxybenzoate. 3,4-Dihydroxybenzoate + Oxygen <=> 3-Carboxy-cis,cis-muconate (R01631, EC 1.13.11.3). Catalysed by protocatechuate 3,4-dioxygenase, alpha subunit: pcaG (KG104_14440); protocatechuate 3,4-dioxygenase, beta subunit: pcaH (KG104_14445).
* 3-(2,3-Dihydroxyphenyl)propanoate <=> 2-Hydroxy-6-oxonona-2,4-diene-1,9-dioate. 3-(2,3-Dihydroxyphenyl)propanoate + Oxygen <=> 2-Hydroxy-6-oxonona-2,4-diene-1,9-dioate (R04376, EC 1.13.11.16). Catalysed by 2,3-dihydroxyphenylpropionate 1,2-dioxygenase: KG104_01730.
* 2-Carboxy-2,5-dihydro-5-oxofuran-2-acetate <=> 2-Oxo-2,3-dihydrofuran-5-acetate. 2-Carboxy-2,5-dihydro-5-oxofuran-2-acetate <=> 2-Oxo-2,3-dihydrofuran-5-acetate + CO2 (R03470, EC 4.1.1.44). Catalysed by 4-carboxymuconolactone decarboxylase: KG104_02015; 3-oxoadipate enol-lactonase / 4-carboxymuconolactone decarboxylase: KG104_14430.
* 2',3'-Cyclic AMP <=> 3'-AMP. 2',3'-Cyclic AMP + H2O <=> 3'-AMP (R03537, EC 3.1.4.16). Catalysed by 2',3'-cyclic-nucleotide 2'-phosphodiesterase / 3'-nucleotidase: KG104_07550.
* 3'-AMP <=> Adenosine. 3'-AMP + H2O <=> Adenosine + Orthophosphate (R01562, EC 3.1.3.6). Catalysed by 2',3'-cyclic-nucleotide 2'-phosphodiesterase / 3'-nucleotidase: KG104_07550.
* 2',3'-Cyclic UMP <=> 3'-UMP. 2',3'-Cyclic UMP + H2O <=> 3'-UMP (R03538, EC 3.1.4.16). Catalysed by 2',3'-cyclic-nucleotide 2'-phosphodiesterase / 3'-nucleotidase: KG104_07550.
* 3'-UMP <=> Uridine. 3'-UMP + H2O <=> Uridine + Orthophosphate (R01877, EC 3.1.3.6). Catalysed by 2',3'-cyclic-nucleotide 2'-phosphodiesterase / 3'-nucleotidase: KG104_07550.
* Carbamate <=> Carbamoyl phosphate. ATP + Carbamate <=> ADP + Carbamoyl phosphate (R01395, EC 6.3.5.5). Catalysed by carbamoyl-phosphate synthase large subunit: carB; carbamoyl-phosphate synthase small subunit: carA.
* D-Allose 6-phosphate <=> D-Allulose 6-phosphate (R09030, EC 5.3.1.6). Catalysed by ribose 5-phosphate isomerase B: KG104_11605, KG104_17305.
* L-Selenocysteine <=> L-Alanine + Hydrogen selenide. L-Selenocysteine + Reduced acceptor <=> Hydrogen selenide + L-Alanine + Acceptor (R03599, EC 4.4.1.16). Catalysed by cysteine desulfurase / selenocysteine lyase: KG104_05155.
* Phylloquinone <=> Phylloquinol. Phylloquinone + NADH + H+ <=> Phylloquinol + NAD+ (R03816, EC 1.6.5.2). Catalysed by NAD(P)H dehydrogenase (quinone): KG104_07340.
* Glutaminyl-tRNA <=> L-Glutamyl-tRNA(Gln). Glutaminyl-tRNA + L-Glutamate + Orthophosphate + ADP <=> L-Glutamyl-tRNA(Gln) + L-Glutamine + ATP + H2O (R03905, EC 6.3.5.7). Catalysed by aspartyl-tRNA(Asn)/glutamyl-tRNA(Gln) amidotransferase subunit A: KG104_01265, gatA (KG104_05575), KG104_08545; aspartyl-tRNA(Asn)/glutamyl-tRNA(Gln) amidotransferase subunit B: gatB (KG104_05580); aspartyl-tRNA(Asn)/glutamyl-tRNA(Gln) amidotransferase subunit C: gatC (KG104_05570).
* 2',3'-Cyclic CMP <=> 3'-CMP. 2',3'-Cyclic CMP + H2O <=> 3'-CMP (R03929, EC 3.1.4.16). Catalysed by 2',3'-cyclic-nucleotide 2'-phosphodiesterase / 3'-nucleotidase: KG104_07550.
* 3'-CMP <=> Cytidine. 3'-CMP + H2O <=> Cytidine + Orthophosphate (R02370, EC 3.1.3.6). Catalysed by 2',3'-cyclic-nucleotide 2'-phosphodiesterase / 3'-nucleotidase: KG104_07550.
* 3-Hydroxyisovaleryl-CoA <=> 3-Methylcrotonyl-CoA. 3-Hydroxyisovaleryl-CoA <=> 3-Methylcrotonyl-CoA + H2O (R04137, EC 4.2.1.17). Catalysed by enoyl-CoA hydratase: KG104_10145.
* (2S,3S)-3-Hydroxy-2-methylbutanoyl-CoA <=> 2-Methylbut-2-enoyl-CoA. (2S,3S)-3-Hydroxy-2-methylbutanoyl-CoA <=> 2-Methylbut-2-enoyl-CoA + H2O (R04204, EC 4.2.1.17). Catalysed by enoyl-CoA hydratase: KG104_10145.
* 2-Methylbut-2-enoyl-CoA <=> (S)-2-Methylbutanoyl-CoA. (S)-2-Methylbutanoyl-CoA + Acceptor <=> 2-Methylbut-2-enoyl-CoA + Reduced acceptor (R03172, EC 1.3.8.5, 1.3.8.7). Catalysed by acyl-CoA dehydrogenase: KG104_03550, KG104_16325; short-chain 2-methylacyl-CoA dehydrogenase: KG104_05935.
* 3-(3-Hydroxyphenyl)propanoic acid <=> 3-(2,3-Dihydroxyphenyl)propanoate. 3-(3-Hydroxyphenyl)propanoic acid + Oxygen + NADH + H+ <=> 3-(2,3-Dihydroxyphenyl)propanoate + H2O + NAD+ (R06786, EC 1.14.13.127). Catalysed by 3-(3-hydroxy-phenyl)propionate hydroxylase: KG104_01705.
* Phenylpropanoate <=> cis-3-(Carboxy-ethyl)-3,5-cyclo-hexadiene-1,2-diol. Phenylpropanoate + Oxygen + NADH + H+ <=> cis-3-(Carboxy-ethyl)-3,5-cyclo-hexadiene-1,2-diol + NAD+ (R06782, EC 1.14.12.19). Catalysed by 3-phenylpropionate/trans-cinnamate dioxygenase ferredoxin reductase component: KG104_02000; 3-phenylpropionate/trans-cinnamate dioxygenase subunit alpha: KG104_01745; 3-phenylpropionate/trans-cinnamate dioxygenase ferredoxin component: KG104_01750, KG104_16300.
* cis-3-(Carboxy-ethyl)-3,5-cyclo-hexadiene-1,2-diol <=> 3-(2,3-Dihydroxyphenyl)propanoate. cis-3-(Carboxy-ethyl)-3,5-cyclo-hexadiene-1,2-diol + NAD+ <=> 3-(2,3-Dihydroxyphenyl)propanoate + NADH + H+ (R06784, EC 1.3.1.87). Catalysed by 2,3-dihydroxy-2,3-dihydrophenylpropionate dehydrogenase: KG104_01765.
* 5-Hydroxyindoleacetaldehyde <=> 5-Hydroxyindoleacetate. 5-Hydroxyindoleacetaldehyde + NAD+ + H2O <=> 5-Hydroxyindoleacetate + H+ + NADH (R04903, EC 1.2.1.3). Catalysed by aldehyde dehydrogenase (NAD+): KG104_00365, KG104_10140, KG104_15670.
* L-Selenocysteine <=> L-Selenocystathionine. O-Phosphorylhomoserine + L-Selenocysteine <=> L-Selenocystathionine + Orthophosphate (R04944, EC 2.5.1.48). Catalysed by cystathionine gamma-synthase: KG104_02120, KG104_14750.
* L-Selenocystathionine <=> Selenohomocysteine. L-Selenocystathionine + H2O <=> Selenohomocysteine + Ammonia + Pyruvate (R04941, EC 4.4.1.13). Catalysed by cysteine-S-conjugate beta-lyase: KG104_14125.
* Selenohomocysteine <=> L-Selenomethionine. Selenohomocysteine + 5-Methyltetrahydropteroyltri-L-glutamate <=> L-Selenomethionine + Tetrahydropteroyltri-L-glutamate (R09365, EC 2.1.1.14). Catalysed by 5-methyltetrahydropteroyltriglutamate--homocysteine methyltransferase: KG104_08775.
* L-Selenomethionine <=> Selenomethionyl-tRNA(Met). ATP + L-Selenomethionine + tRNA(Met) <=> AMP + Diphosphate + Selenomethionyl-tRNA(Met) (R04773, EC 6.1.1.10). Catalysed by methionyl-tRNA synthetase: metG (KG104_12395).
* L-Selenocysteine <=> L-Selenocystathionine. O-Succinyl-L-homoserine + L-Selenocysteine <=> L-Selenocystathionine + Succinate (R04946, EC 2.5.1.48). Catalysed by cystathionine gamma-synthase: KG104_02120, KG104_14750.
* 2',3'-Cyclic GMP <=> Guanosine 3'-phosphate. 2',3'-Cyclic GMP + H2O <=> Guanosine 3'-phosphate (R05135, EC 3.1.4.16). Catalysed by 2',3'-cyclic-nucleotide 2'-phosphodiesterase / 3'-nucleotidase: KG104_07550.
* Guanosine 3'-phosphate <=> Guanosine. Guanosine 3'-phosphate + H2O <=> Guanosine + Orthophosphate (R02148, EC 3.1.3.6). Catalysed by 2',3'-cyclic-nucleotide 2'-phosphodiesterase / 3'-nucleotidase: KG104_07550.
* Ethanol <=> Acetaldehyde. Ethanol + 2 Ferricytochrome c <=> 2 Ferrocytochrome c + Acetaldehyde + 2 H+ (R05198, EC 1.1.2.8). Catalysed by alcohol dehydrogenase (cytochrome c): KG104_14985.
* trans-3-Chloroacrylic acid <=> trans-3-Chloroallyl aldehyde. trans-3-Chloroallyl aldehyde + H2O <=> trans-3-Chloroacrylic acid + 2 H+ (R05237, EC 1.2.1.3). Catalysed by aldehyde dehydrogenase (NAD+): KG104_00365, KG104_10140, KG104_15670.
* trans-3-Chloroallyl aldehyde <=> trans-3-Chloro-2-propene-1-ol. trans-3-Chloro-2-propene-1-ol + NAD+ <=> trans-3-Chloroallyl aldehyde + NADH + H+ (R05233, EC 1.1.1.1). Catalysed by alcohol dehydrogenase: KG104_16885; alcohol dehydrogenase, propanol-preferring: KG104_01900, KG104_08510, adhP, KG104_16335.
* cis-3-Chloroacrylic acid <=> cis-3-Chloroallyl aldehyde. cis-3-Chloroallyl aldehyde + H2O <=> cis-3-Chloroacrylic acid + 2 H+ (R05238, EC 1.2.1.3). Catalysed by aldehyde dehydrogenase (NAD+): KG104_00365, KG104_10140, KG104_15670.
* cis-3-Chloroallyl aldehyde <=> cis-3-Chloro-2-propene-1-ol. cis-3-Chloro-2-propene-1-ol + NAD+ <=> cis-3-Chloroallyl aldehyde + NADH + H+ (R05234, EC 1.1.1.1). Catalysed by alcohol dehydrogenase: KG104_16885; alcohol dehydrogenase, propanol-preferring: KG104_01900, KG104_08510, adhP, KG104_16335.
* Chloroacetic acid <=> Chloroacetaldehyde. Chloroacetaldehyde + NAD+ + H2O <=> Chloroacetic acid + NADH + H+ (R05286, EC 1.2.1.3). Catalysed by aldehyde dehydrogenase (NAD+): KG104_00365, KG104_10140, KG104_15670.
* Chloroacetaldehyde <=> 2-Chloroethanol. 2-Chloroethanol + 2 Ferricytochrome c <=> Chloroacetaldehyde + 2 Ferrocytochrome c + 2 H+ (R05285, EC 1.1.2.8). Catalysed by alcohol dehydrogenase (cytochrome c): KG104_14985.
* Chloroacetic acid <=> Glycolate. Chloroacetic acid + H2O <=> Glycolate + Hydrochloric acid (R05287, EC 3.8.1.3). Catalysed by haloacetate dehalogenase: KG104_04345.
* cis-2-Chloro-4-carboxymethylenebut-2-en-1,4-olide <=> 2-Chloromaleylacetate. cis-2-Chloro-4-carboxymethylenebut-2-en-1,4-olide + H2O <=> 2-Chloromaleylacetate (R05511, EC 3.1.1.45). Catalysed by carboxymethylenebutenolidase: KG104_02325.
* 4-Chlorophenol <=> 4-Chlorocatechol. 4-Chlorophenol + Oxygen + NADPH + H+ <=> 4-Chlorocatechol + NADP+ + H2O (R05441, EC 1.14.13.20). Catalysed by 2,4-dichlorophenol 6-monooxygenase: KG104_03755.
* 4-Chlorocatechol <=> 5-Chloro-2-hydroxymuconic semialdehyde. 4-Chlorocatechol + Oxygen <=> 5-Chloro-2-hydroxymuconic semialdehyde (R05406, EC 1.13.11.2). Catalysed by catechol 2,3-dioxygenase: KG104_11970.
* L-Allothreonine <=> Glycine. L-Allothreonine <=> Glycine + Acetaldehyde (R06171, EC 4.1.2.48). Catalysed by threonine aldolase: KG104_07590.
* (R,R)-Tartaric acid <=> 2-Hydroxy-3-oxosuccinate. (R,R)-Tartaric acid + NAD+ <=> 2-Hydroxy-3-oxosuccinate + NADH + H+ (R06180, EC 1.1.1.93). Catalysed by tartrate dehydrogenase/decarboxylase / D-malate dehydrogenase: KG104_09240, KG104_09245.
* (R)-Lipoate <=> Lipoyl-AMP. ATP + (R)-Lipoate <=> Diphosphate + Lipoyl-AMP (R07770, EC 6.3.1.20). Catalysed by lipoate---protein ligase: KG104_09610.
* 4-Fluoromuconolactone <=> 2-Maleylacetate. 4-Fluoromuconolactone + H2O <=> 2-Maleylacetate + Hydrofluoric acid (R08121, EC 3.1.1.45). Catalysed by carboxymethylenebutenolidase: KG104_02325.
* 1D-chiro-Inositol <=> 1-Keto-D-chiro-inositol. 1D-chiro-Inositol + NAD+ <=> 1-Keto-D-chiro-inositol + NADH + H+ (R09951, EC 1.1.1.369). Catalysed by myo-inositol 2-dehydrogenase / D-chiro-inositol 1-dehydrogenase: KG104_08045.
* Linamarin <=> Acetone cyanohydrin. Linamarin + H2O <=> Acetone cyanohydrin + beta-D-Glucose (R10040, EC 3.2.1.21). Catalysed by beta-glucosidase: KG104_03455, KG104_10050, KG104_13905; beta-glucosidase: KG104_09940.
* Propan-2-ol <=> Acetone. Propan-2-ol + NAD+ <=> Acetone + NADH + H+ (R10703, EC 1.1.1.-). Catalysed by alcohol dehydrogenase: KG104_04310; NAD+-dependent secondary alcohol dehydrogenase Adh1: KG104_03790.
* Propane-1,2-diol <=> Hydroxyacetone. Propane-1,2-diol + NAD+ <=> Hydroxyacetone + NADH + H+ (R10717, EC 1.1.1.6). Catalysed by glycerol dehydrogenase: KG104_16795.
* (S)-2-Aminobutanoate <=> 2-Oxobutanoate. (S)-2-Aminobutanoate + 2-Oxoglutarate <=> 2-Oxobutanoate + L-Glutamate (R10991, EC 2.6.1.42). Catalysed by branched-chain amino acid aminotransferase: KG104_12355.
* (R)-Lipoate <=> Enzyme N6-(lipoyl)lysine. ATP + (R)-Lipoate + [Lipoyl-carrier protein]-L-lysine <=> Protein N6-(lipoyl)lysine + AMP + Diphosphate (R11143, EC 6.3.1.20). Catalysed by lipoate---protein ligase: KG104_09610.
* Isomaltose <=> D-Glucose. Isomaltose + H2O <=> alpha-D-Glucose + D-Glucose (R01718, EC 3.2.1.10). Catalysed by oligo-1,6-glucosidase: KG104_09195, KG104_13090.
* (R)-Lipoate <=> Lipoylprotein. ATP + (R)-Lipoate + Glycine cleavage system H <=> Lipoylprotein + AMP + Diphosphate (R12433, EC 6.3.1.20). Catalysed by lipoate---protein ligase: KG104_09610.
* Dihydrolipoate <=> Dihydrolipoyl-AMP. ATP + Dihydrolipoate <=> Dihydrolipoyl-AMP + Diphosphate (R12434). Catalysed by lipoate---protein ligase: KG104_09610.
* Daidzin <=> Daidzein. Daidzin + H2O <=> Daidzein + beta-D-Glucose (R13051, EC 3.2.1.21). Catalysed by beta-glucosidase: KG104_03455, KG104_10050, KG104_13905; beta-glucosidase: KG104_09940.
* Acyl-[acyl-carrier protein] + Malonyl-[acyl-carrier protein] <=> 3-Oxoacyl-[acyl-carrier protein] + CO2 + Acyl-carrier protein (R02768, EC 2.3.1.179). Catalysed by 3-oxoacyl-[acyl-carrier-protein] synthase II: fabF.

Other genes on the map:
* atpB (KG104_12805): F0F1 ATP synthase subunit A [K02108]
* KG104_12795: F0F1 ATP synthase subunit B [K02109]
* KG104_12800: F0F1 ATP synthase subunit C [K02110]
* atpA (KG104_12785): F0F1 ATP synthase subunit alpha [K02111; EC 7.1.2.2, 7.2.2.1]
* atpD (KG104_12775): F0F1 ATP synthase subunit beta [K02112; EC 7.1.2.2, 7.2.2.1]
* KG104_12790: F0F1 ATP synthase subunit delta [K02113]
* KG104_12770: F0F1 ATP synthase subunit epsilon [K02114]
* KG104_12780: F0F1 ATP synthase subunit gamma [K02115]
* KG104_07655: V-type ATP synthase subunit A [K02117; EC 7.1.2.2, 7.2.2.1]
* KG104_07650: V-type ATP synthase subunit B [K02118]
* KG104_07645: V-type ATP synthase subunit D [K02120]
* KG104_07675: hypothetical protein [K02123]
* KG104_07670: ATP synthase subunit C [K02124]
* ctaD (KG104_01895): cytochrome c oxidase subunit I [K02274; EC 7.1.1.9]
* ctaD (KG104_10295): cytochrome c oxidase subunit I [K02274; EC 7.1.1.9]
* coxB (KG104_10300): cytochrome c oxidase subunit II [K02275; EC 7.1.1.9]
* KG104_10260: heme-copper oxidase subunit III [K02276; EC 7.1.1.9]
* KG104_03040: glucosamine-6-phosphate deaminase [K02564; EC 3.5.99.6]
* KG104_12165: hypothetical protein [K03275; EC 2.4.1.-]
* KG104_06810: penicillin-binding protein 2 [K03587; EC 3.4.16.4]
* KG104_02335: FAD-dependent oxidoreductase [K03885; EC 1.6.5.9]
* KG104_04695: FAD-dependent oxidoreductase [K03885; EC 1.6.5.9]
* KG104_10265: cytochrome c [K03889; EC 7.1.1.8]
* KG104_10270: Rieske (2Fe-2S) protein [K03890; EC 7.1.1.8]
* KG104_10275: ubiquinol-cytochrome c reductase cytochrome b subunit [K03891; EC 7.1.1.8]
* KG104_00110: penicillin-binding protein 2 [K05364]
* dacB (KG104_00435): D-alanyl-D-alanine carboxypeptidase/D-alanyl-D-alanine-endopeptidase [K07259; EC 3.4.16.4, 3.4.21.-]
* KG104_11340: M15 family metallopeptidase [K07260; EC 3.4.17.14]
* KG104_13195: D-alanyl-D-alanine carboxypeptidase family protein [K07260; EC 3.4.17.14]
* KG104_10290: cytochrome c oxidase subunit 4 [K27109; EC 7.1.1.9]

Modules complete in this genome:
* Valine/isoleucine biosynthesis, pyruvate => valine / 2-oxobutanoate => isoleucine (M00019)
* Serine biosynthesis, glycerate-3P => serine (M00020)
* Cysteine biosynthesis, serine => cysteine (M00021)
* Shikimate pathway, phosphoenolpyruvate + erythrose-4P => chorismate (M00022)
* GABA (gamma-Aminobutyrate) shunt (M00027)
* C10-C20 isoprenoid biosynthesis, bacteria (M00364)
* C10-C20 isoprenoid biosynthesis, archaea (M00365)
* Histidine biosynthesis, PRPP => histidine (M00026)
* Ornithine biosynthesis, glutamate => ornithine (M00028)
* De novo purine biosynthesis, PRPP + glutamine => IMP (M00048)
* Adenine ribonucleotide biosynthesis, IMP => ADP,ATP (M00049)
* Guanine ribonucleotide biosynthesis, IMP => GDP,GTP (M00050)
* Pyrimidine ribonucleotide biosynthesis, UMP => UDP/UTP,CDP/CTP (M00052)
* Deoxyribonucleotide biosynthesis, ADP/GDP/CDP/UDP => dATP/dGTP/dCTP/dUTP (M00053)
* beta-Oxidation, acyl-CoA synthesis (M00086)
* C1-unit interconversion, prokaryotes (M00140)
* Formaldehyde assimilation, ribulose monophosphate pathway (M00345)
* Succinate dehydrogenase, prokaryotes (M00149)
* Citrate cycle, first carbon oxidation, oxaloacetate => 2-oxoglutarate (M00010)
* Citrate cycle, second carbon oxidation, 2-oxoglutarate => oxaloacetate (M00011)
* Glycolysis, core module involving three-carbon compounds (M00002)
* Gluconeogenesis, oxaloacetate => fructose-6P (M00003)
* Pentose phosphate pathway (Pentose phosphate cycle) (M00004)
* PRPP biosynthesis, ribose-5P => PRPP (M00005)
* Pentose phosphate pathway, oxidative phase, glucose-6P => ribulose-5P (M00006)
* Glycolysis (Embden-Meyerhof pathway), glucose => pyruvate (M00001)
* NAD biosynthesis, aspartate => quinolinate => NAD (M00115)
* Pentose phosphate pathway, non-oxidative phase, fructose-6P => ribose-5P (M00007)
* Citrate cycle (TCA cycle, Krebs cycle) (M00009)
* Proline biosynthesis, glutamate => proline (M00015)
* Lysine biosynthesis, succinyl-DAP pathway, aspartate => lysine (M00016)
* Methionine biosynthesis, aspartate => homoserine => methionine (M00017)
* Threonine biosynthesis, aspartate => homoserine => threonine (M00018)
* Coenzyme A biosynthesis, pantothenate => CoA (M00120)
* C5 isoprenoid biosynthesis, non-mevalonate pathway (M00096)
* Cytochrome bc1 complex respiratory unit (M00151)
* Cytochrome c oxidase, prokaryotes (M00155)
* UDP-Glc biosynthesis, Glc => UDP-Glc (M00549)
* Betaine biosynthesis, choline => betaine (M00555)
* Glycine cleavage system (M00621)
* Galactose degradation, Leloir pathway, galactose => alpha-D-glucose-1P (M00632)
* UDP-Gal biosynthesis, Gal => UDP-Gal (M00554)
* Isoleucine biosynthesis, threonine => 2-oxobutanoate => isoleucine (M00570)
* Catechol meta-cleavage, catechol => acetyl-CoA / 4-methylcatechol => propanoyl-CoA (M00569)
* F-type ATPase, prokaryotes and chloroplasts (M00157)
* Phosphate acetyltransferase-acetate kinase pathway, acetyl-CoA => acetate (M00579)
* Leucine biosynthesis, 2-oxoisovalerate => 2-oxoisocaproate (M00432)
* Pyruvate oxidation, pyruvate => acetyl-CoA (M00307)
* Arginine biosynthesis, ornithine => arginine (M00844)
* dTDP-L-Rha biosynthesis, Glc-1P => dTDP-L-Rha (M00793)
* Lipoic acid biosynthesis, plants and bacteria, octanoyl-ACP => dihydrolipoyl-E2/H (M00881)
* Pyrimidine deoxyribonucleotide biosynthesis, UDP => dTTP (M00938)
* Proline degradation, proline => glutamate (M00970)
* UDP-GlcNAc biosynthesis, prokaryotes, Fru-6P => UDP-GlcNAc (M00909)
* Adenine ribonucleotide degradation, AMP => Urate (M00958)
* Pyridoxal phosphate biosynthesis, R5P + glyceraldehyde-3P + glutamine => pyridoxal-P (M00916)
* UDP-MurNAc biosynthesis, Fru-6P => UDP-MurNAc (M00995)
* UDP-ManNAcA biosynthesis, UDP-GlcNAc => UDP-ManNAcA (M01014)
* UDP-Galf biosynthesis, UDP-Glc => UDP-Galf (M01004)
* Methylcitrate cycle (M00982)
* GDP-Man biosynthesis, Fru-6P => GDP-Man (M01000)

Related pathways:
* Glycolysis / Gluconeogenesis; Citrate cycle (TCA cycle); Pentose phosphate pathway; Pentose and glucuronate interconversions; Fructose and mannose metabolism; Galactose metabolism; Ascorbate and aldarate metabolism; Fatty acid biosynthesis; Fatty acid degradation; Secondary bile acid biosynthesis; Ubiquinone and other terpenoid-quinone biosynthesis; Oxidative phosphorylation; Arginine biosynthesis; Purine metabolism; Pyrimidine metabolism; Alanine, aspartate and glutamate metabolism; Glycine, serine and threonine metabolism; Monobactam biosynthesis; Cysteine and methionine metabolism; Valine, leucine and isoleucine degradation; Valine, leucine and isoleucine biosynthesis; Lysine biosynthesis; Lysine degradation; Arginine and proline metabolism; Carbapenem biosynthesis; Histidine metabolism; Tyrosine metabolism; Phenylalanine metabolism; Chlorocyclohexane and chlorobenzene degradation; Benzoate degradation; Fluorobenzoate degradation; Tryptophan metabolism; Phenylalanine, tyrosine and tryptophan biosynthesis; Novobiocin biosynthesis; beta-Alanine metabolism; Taurine and hypotaurine metabolism; Selenocompound metabolism; Cyanoamino acid metabolism; D-Amino acid metabolism; Glutathione metabolism; Starch and sucrose metabolism; Other glycan degradation; Other types of O-glycan biosynthesis; Mannose type O-glycan biosynthesis; Amino sugar and nucleotide sugar metabolism; Streptomycin biosynthesis; Polyketide sugar unit biosynthesis; Acarbose and validamycin biosynthesis; O-Antigen nucleotide sugar biosynthesis; Exopolysaccharide biosynthesis; Peptidoglycan biosynthesis; Teichoic acid biosynthesis; Glycerolipid metabolism; Inositol phosphate metabolism; Glycerophospholipid metabolism; alpha-Linolenic acid metabolism; Pyruvate metabolism; Dioxin degradation; Xylene degradation; Toluene degradation; Chloroalkane and chloroalkene degradation; Naphthalene degradation; Aminobenzoate degradation; Glyoxylate and dicarboxylate metabolism; Nitrotoluene degradation; Propanoate metabolism; Styrene degradation; Butanoate metabolism; C5-Branched dibasic acid metabolism; One carbon pool by folate; Methane metabolism; Thiamine metabolism; Riboflavin metabolism; Vitamin B6 metabolism; Nicotinate and nicotinamide metabolism; Pantothenate and CoA biosynthesis; Biotin metabolism; Lipoic acid metabolism; Folate biosynthesis; Porphyrin metabolism; Terpenoid backbone biosynthesis; Pinene, camphor and geraniol degradation; Nitrogen metabolism; Sulfur metabolism; Caprolactam degradation; Degradation of flavonoids; Steroid degradation; Biosynthesis of various plant secondary metabolites; Biosynthesis of unsaturated fatty acids; Biosynthesis of siderophore group nonribosomal peptides
